One subsystem of Gut microbiome atlas model msp_0774, a genome-scale metabolic model of Prevotella sp. CAG:1058 (metagenomic species pangenome msp_0774): 8 reactions.
The model file names no subsystems; reactions are grouped by the subsystem or pathway that their identifiers have in BiGG, VMH, KEGG or MetaCyc, so a group may be only a fragment of its pathway.

1. 3-Deoxy-D-manno-octulosonate-8-phosphate 8-phosphohydrolase, EC 3.1.3.45
   H2O + 3-Deoxy-D-manno-octulosonate8-phosphate → Phosphate + H+ + KDO  (cytosol)

2. (R)-3-Hydroxytetradecanoly-[acyl-carrier-protein]:UDP-N-acetyl-, EC 2.3.1.129
   UDP-N-acetylglucosamine + HMA → UDP-3-O-(beta-hydroxymyristoyl)-N-acetylglucosamine + ACP  (cytosol)

3. UDP-3-O-acetylglucosamine deacetylase, EC 3.5.1.-
   H2O + UDP-3-O-(beta-hydroxymyristoyl)-N-acetylglucosamine → Acetate + UDP-3-O-(beta-hydroxymyristoyl)-D-glucosamine  (cytosol)

4. UDP-3-O-(3-hydroxymyristoyl)glucosamine acyltransferase, EC 2.3.1.-
   UDP-3-O-(beta-hydroxymyristoyl)-D-glucosamine + HMA → H+ + UDP-2,3-bis(3-hydroxytetradecanoyl)glucosamine + ACP  (cytosol)

5. UDP-2,3-bis(3-hydroxytetradecanoyl)glucosamine diphosphatase, EC 3.6.1.-
   H2O + UDP-2,3-bis(3-hydroxytetradecanoyl)glucosamine → UMP + Lipid X  (cytosol)

6. UDP-2,3-bis(3-hydroxytetradecanoyl)-beta-D-glucosamine:2,3-bis-(3-, EC 2.4.1.182
   UDP-2,3-bis(3-hydroxytetradecanoyl)glucosamine + Lipid X ⇌ UDP + Lipid A disaccharide  (cytosol)

7. ATP:2,3,2',3'-tetrakis(3-hydroxytetradecanoyl)-D-glucosaminyl-beta-, EC 2.7.1.130
   ATP + Lipid A disaccharide → ADP + Lipid IV(A)  (cytosol)

8. Endotoxin Synthesis (lauroyl transferase), EC 2.3.1.-
   kdo2-lipid iva + Dodecanoyl-ACP → Lauroyl-KDO2-lipid IV(A) + ACP  (cytosol)

Subsystem: Lipopolysaccharide biosynthesis